A KEGG organism pathway
Organism: Anabaena sp. 90 (Prokaryotes > Bacteria > Cyanobacteriota > Anabaena)
Derived from the reference map by orthology, which does not show that the pathway is active here.
Only part of this genome's gene assignments is listed here.

Reaction sequence 1:
1) Acetyl-[acyl-carrier protein] + Malonyl-[acyl-carrier protein] => Acetoacetyl-[acp]. Acetyl-[acyl-carrier protein] + Malonyl-[acyl-carrier protein] <=> Acetoacetyl-[acp] + CO2 + Acyl-carrier protein (R04355, EC 2.3.1.179). Catalysed by 3-oxoacyl-[acyl-carrier-protein] synthase II: ANA_C12422, fabF (ANA_C13814).
2) Acetoacetyl-[acp] <=> (3R)-3-Hydroxybutanoyl-[acyl-carrier protein]. (3R)-3-Hydroxybutanoyl-[acyl-carrier protein] + NADP+ <=> Acetoacetyl-[acp] + NADPH + H+ (R04533, EC 1.1.1.100). Catalysed by 3-oxoacyl-[acyl-carrier protein] reductase: ANA_C10145, fabG (ANA_C11741), fabG (ANA_C13059).
3) (3R)-3-Hydroxybutanoyl-[acyl-carrier protein] <=> But-2-enoyl-[acyl-carrier protein]. (3R)-3-Hydroxybutanoyl-[acyl-carrier protein] <=> But-2-enoyl-[acyl-carrier protein] + H2O (R04428, EC 4.2.1.59). Catalysed by 3-hydroxyacyl-[acyl-carrier-protein] dehydratase: fabZ (ANA_C20389).
4) But-2-enoyl-[acyl-carrier protein] <=> Butyryl-[acp]. Butyryl-[acp] + NAD+ <=> But-2-enoyl-[acyl-carrier protein] + NADH + H+ (R04429, EC 1.3.1.9). Catalysed by enoyl-[acyl-carrier protein] reductase I: ANA_C12172. Alternatively: Butyryl-[acp] + NADP+ <=> But-2-enoyl-[acyl-carrier protein] + NADPH + H+ (R04430, EC 1.3.1.10). Catalysed by enoyl-[acyl-carrier protein] reductase I: ANA_C12172.
5) Butyryl-[acp] + Malonyl-[acyl-carrier protein] => 3-Oxohexanoyl-[acp]. Butyryl-[acp] + Malonyl-[acyl-carrier protein] <=> 3-Oxohexanoyl-[acp] + CO2 + Acyl-carrier protein (R04952, EC 2.3.1.179). Catalysed by 3-oxoacyl-[acyl-carrier-protein] synthase II: ANA_C12422, fabF.
6) 3-Oxohexanoyl-[acp] <=> (3R)-3-Hydroxyhexanoyl-[acyl-carrier protein]. (3R)-3-Hydroxyhexanoyl-[acyl-carrier protein] + NADP+ <=> 3-Oxohexanoyl-[acp] + NADPH + H+ (R04953, EC 1.1.1.100). Catalysed by 3-oxoacyl-[acyl-carrier protein] reductase: ANA_C10145, fabG.
7) (3R)-3-Hydroxyhexanoyl-[acyl-carrier protein] <=> trans-Hex-2-enoyl-[acp]. (3R)-3-Hydroxyhexanoyl-[acyl-carrier protein] <=> trans-Hex-2-enoyl-[acp] + H2O (R04954, EC 4.2.1.59). Catalysed by 3-hydroxyacyl-[acyl-carrier-protein] dehydratase: fabZ.
8) trans-Hex-2-enoyl-[acp] <=> Hexanoyl-[acp]. Hexanoyl-[acp] + NAD+ <=> trans-Hex-2-enoyl-[acp] + NADH + H+ (R04955, EC 1.3.1.9). Catalysed by enoyl-[acyl-carrier protein] reductase I: ANA_C12172. Alternatively: Hexanoyl-[acp] + NADP+ <=> trans-Hex-2-enoyl-[acp] + NADPH + H+ (R04956, EC 1.3.1.10). Catalysed by enoyl-[acyl-carrier protein] reductase I: ANA_C12172.
9) Hexanoyl-[acp] + Malonyl-[acyl-carrier protein] => 3-Oxooctanoyl-[acp]. Hexanoyl-[acp] + Malonyl-[acyl-carrier protein] <=> 3-Oxooctanoyl-[acp] + CO2 + Acyl-carrier protein (R04957, EC 2.3.1.179). Catalysed by 3-oxoacyl-[acyl-carrier-protein] synthase II: ANA_C12422, fabF.
10) 3-Oxooctanoyl-[acp] <=> (3R)-3-Hydroxyoctanoyl-[acyl-carrier protein]. (3R)-3-Hydroxyoctanoyl-[acyl-carrier protein] + NADP+ <=> 3-Oxooctanoyl-[acp] + NADPH + H+ (R04536, EC 1.1.1.100). Catalysed by 3-oxoacyl-[acyl-carrier protein] reductase: ANA_C10145, fabG.
11) (3R)-3-Hydroxyoctanoyl-[acyl-carrier protein] <=> trans-Oct-2-enoyl-[acp]. (3R)-3-Hydroxyoctanoyl-[acyl-carrier protein] <=> trans-Oct-2-enoyl-[acp] + H2O (R04537, EC 4.2.1.59). Catalysed by 3-hydroxyacyl-[acyl-carrier-protein] dehydratase: fabZ.
12) trans-Oct-2-enoyl-[acp] <=> Octanoyl-[acp]. Octanoyl-[acp] + NAD+ <=> trans-Oct-2-enoyl-[acp] + NADH + H+ (R04958, EC 1.3.1.9). Catalysed by enoyl-[acyl-carrier protein] reductase I: ANA_C12172. Alternatively: Octanoyl-[acp] + NADP+ <=> trans-Oct-2-enoyl-[acp] + NADPH + H+ (R04959, EC 1.3.1.10). Catalysed by enoyl-[acyl-carrier protein] reductase I: ANA_C12172.
13) Octanoyl-[acp] + Malonyl-[acyl-carrier protein] => 3-Oxodecanoyl-[acp]. Octanoyl-[acp] + Malonyl-[acyl-carrier protein] <=> 3-Oxodecanoyl-[acp] + CO2 + Acyl-carrier protein (R04960, EC 2.3.1.179). Catalysed by 3-oxoacyl-[acyl-carrier-protein] synthase II: ANA_C12422, fabF.
14) 3-Oxodecanoyl-[acp] <=> (3R)-3-Hydroxydecanoyl-[acyl-carrier protein]. (3R)-3-Hydroxydecanoyl-[acyl-carrier protein] + NADP+ <=> 3-Oxodecanoyl-[acp] + NADPH (R04534, EC 1.1.1.100). Catalysed by 3-oxoacyl-[acyl-carrier protein] reductase: ANA_C10145, fabG.
15) (3R)-3-Hydroxydecanoyl-[acyl-carrier protein] <=> trans-Dec-2-enoyl-[acp]. (3R)-3-Hydroxydecanoyl-[acyl-carrier protein] <=> trans-Dec-2-enoyl-[acp] + H2O (R04535, EC 4.2.1.59). Catalysed by 3-hydroxyacyl-[acyl-carrier-protein] dehydratase: fabZ.
16) trans-Dec-2-enoyl-[acp] <=> Decanoyl-[acp]. Decanoyl-[acp] + NAD+ <=> trans-Dec-2-enoyl-[acp] + NADH + H+ (R04961, EC 1.3.1.9). Catalysed by enoyl-[acyl-carrier protein] reductase I: ANA_C12172. Alternatively: Decanoyl-[acp] + NADP+ <=> trans-Dec-2-enoyl-[acp] + NADPH + H+ (R04962, EC 1.3.1.10). Catalysed by enoyl-[acyl-carrier protein] reductase I: ANA_C12172.
17) Decanoyl-[acp] + Malonyl-[acyl-carrier protein] => 3-Oxododecanoyl-[acp]. Decanoyl-[acp] + Malonyl-[acyl-carrier protein] <=> 3-Oxododecanoyl-[acp] + CO2 + Acyl-carrier protein (R04963, EC 2.3.1.179). Catalysed by 3-oxoacyl-[acyl-carrier-protein] synthase II: ANA_C12422, fabF.
18) 3-Oxododecanoyl-[acp] <=> (3R)-3-Hydroxydodecanoyl-[acyl-carrier protein]. (3R)-3-Hydroxydodecanoyl-[acyl-carrier protein] + NADP+ <=> 3-Oxododecanoyl-[acp] + NADPH + H+ (R04964, EC 1.1.1.100). Catalysed by 3-oxoacyl-[acyl-carrier protein] reductase: ANA_C10145, fabG.
19) (3R)-3-Hydroxydodecanoyl-[acyl-carrier protein] <=> trans-Dodec-2-enoyl-[acp]. (3R)-3-Hydroxydodecanoyl-[acyl-carrier protein] <=> trans-Dodec-2-enoyl-[acp] + H2O (R04965, EC 4.2.1.59). Catalysed by 3-hydroxyacyl-[acyl-carrier-protein] dehydratase: fabZ.
20) trans-Dodec-2-enoyl-[acp] <=> Dodecanoyl-[acyl-carrier protein]. Dodecanoyl-[acyl-carrier protein] + NAD+ <=> trans-Dodec-2-enoyl-[acp] + NADH + H+ (R04724, EC 1.3.1.9). Catalysed by enoyl-[acyl-carrier protein] reductase I: ANA_C12172. Alternatively: Dodecanoyl-[acyl-carrier protein] + NADP+ <=> trans-Dodec-2-enoyl-[acp] + NADPH + H+ (R04725, EC 1.3.1.10). Catalysed by enoyl-[acyl-carrier protein] reductase I: ANA_C12172.
21) Dodecanoyl-[acyl-carrier protein] + Malonyl-[acyl-carrier protein] => 3-Oxotetradecanoyl-[acp]. Dodecanoyl-[acyl-carrier protein] + Malonyl-[acyl-carrier protein] <=> 3-Oxotetradecanoyl-[acp] + CO2 + Acyl-carrier protein (R04726, EC 2.3.1.179). Catalysed by 3-oxoacyl-[acyl-carrier-protein] synthase II: ANA_C12422, fabF.
22) 3-Oxotetradecanoyl-[acp] <=> (3R)-3-Hydroxytetradecanoyl-[acyl-carrier protein]. (3R)-3-Hydroxytetradecanoyl-[acyl-carrier protein] + NADP+ <=> 3-Oxotetradecanoyl-[acp] + NADPH + H+ (R04566, EC 1.1.1.100). Catalysed by 3-oxoacyl-[acyl-carrier protein] reductase: ANA_C10145, fabG.
23) (3R)-3-Hydroxytetradecanoyl-[acyl-carrier protein] <=> trans-Tetradec-2-enoyl-[acp]. (3R)-3-Hydroxytetradecanoyl-[acyl-carrier protein] <=> trans-Tetradec-2-enoyl-[acp] + H2O (R04568, EC 4.2.1.59). Catalysed by 3-hydroxyacyl-[acyl-carrier-protein] dehydratase: fabZ.
24) trans-Tetradec-2-enoyl-[acp] <=> Tetradecanoyl-[acp]. Tetradecanoyl-[acp] + NAD+ <=> trans-Tetradec-2-enoyl-[acp] + NADH + H+ (R04966, EC 1.3.1.9). Catalysed by enoyl-[acyl-carrier protein] reductase I: ANA_C12172. Alternatively: Tetradecanoyl-[acp] + NADP+ <=> trans-Tetradec-2-enoyl-[acp] + NADPH + H+ (R04967, EC 1.3.1.10). Catalysed by enoyl-[acyl-carrier protein] reductase I: ANA_C12172.
25) Tetradecanoyl-[acp] + Malonyl-[acyl-carrier protein] => 3-Oxohexadecanoyl-[acp]. Tetradecanoyl-[acp] + Malonyl-[acyl-carrier protein] <=> 3-Oxohexadecanoyl-[acp] + CO2 + Acyl-carrier protein (R04968, EC 2.3.1.179). Catalysed by 3-oxoacyl-[acyl-carrier-protein] synthase II: ANA_C12422, fabF.
26) 3-Oxohexadecanoyl-[acp] <=> (3R)-3-Hydroxypalmitoyl-[acyl-carrier protein]. (3R)-3-Hydroxypalmitoyl-[acyl-carrier protein] + NADP+ <=> 3-Oxohexadecanoyl-[acp] + NADPH + H+ (R04543, EC 1.1.1.100). Catalysed by 3-oxoacyl-[acyl-carrier protein] reductase: ANA_C10145, fabG.
27) (3R)-3-Hydroxypalmitoyl-[acyl-carrier protein] <=> trans-Hexadec-2-enoyl-[acp]. (3R)-3-Hydroxypalmitoyl-[acyl-carrier protein] <=> trans-Hexadec-2-enoyl-[acp] + H2O (R04544, EC 4.2.1.59). Catalysed by 3-hydroxyacyl-[acyl-carrier-protein] dehydratase: fabZ.
28) trans-Hexadec-2-enoyl-[acp] <=> Hexadecanoyl-[acp]. Hexadecanoyl-[acp] + NAD+ <=> trans-Hexadec-2-enoyl-[acp] + NADH + H+ (R04969, EC 1.3.1.9). Catalysed by enoyl-[acyl-carrier protein] reductase I: ANA_C12172. Alternatively: Hexadecanoyl-[acp] + NADP+ <=> trans-Hexadec-2-enoyl-[acp] + NADPH + H+ (R04970, EC 1.3.1.10). Catalysed by enoyl-[acyl-carrier protein] reductase I: ANA_C12172.

Reaction sequence 2 (genes listed for only part of it):
1) Acetyl-CoA <=> Malonyl-CoA. ATP + Acetyl-CoA + HCO3- <=> ADP + Orthophosphate + Malonyl-CoA (R00742, EC 6.4.1.2). Catalysed by acetyl-CoA carboxylase, biotin carboxylase subunit: accC (ANA_C13622); acetyl-CoA carboxylase carboxyl transferase subunit alpha: accA (ANA_C11208); acetyl-CoA carboxylase carboxyl transferase subunit beta: accD (ANA_C11591).
2) Malonyl-CoA => Malonyl-[acyl-carrier protein]. Malonyl-CoA + Acyl-carrier protein <=> CoA + Malonyl-[acyl-carrier protein] (R01626, EC 2.3.1.39). Catalysed by [acyl-carrier-protein] S-malonyltransferase: fabD (ANA_C10327).
3) From the substrate of step 1: Acetyl-CoA => Acetyl-[acyl-carrier protein]. Reaction R01624.
4) Acetyl-[acyl-carrier protein] + Malonyl-[acyl-carrier protein] => Acetoacetyl-[acp]. Reaction R04355 (ANA_C12422, fabF), as in step 1 of reaction sequence 1.
- Alternative to steps 3-4: Acetyl-CoA + Malonyl-[acyl-carrier protein] => Acetoacetyl-[acp]. Acetyl-CoA + Malonyl-[acyl-carrier protein] <=> Acetoacetyl-[acp] + CoA + CO2 (R10707, EC 2.3.1.180). Catalysed by 3-oxoacyl-[acyl-carrier-protein] synthase III: fabH (ANA_C10326).

Further reactions:
- Hexadecanoic acid => Palmitoyl-CoA. ATP + Hexadecanoic acid + CoA <=> AMP + Palmitoyl-CoA + Diphosphate (R01280, EC 6.2.1.3). Catalysed by long-chain-fatty-acid---CoA ligase: ANA_C13054, ANA_C20358.
- Acyl-[acyl-carrier protein] + Malonyl-[acyl-carrier protein] => 3-Oxoacyl-[acyl-carrier protein]. Acyl-[acyl-carrier protein] + Malonyl-[acyl-carrier protein] <=> 3-Oxoacyl-[acyl-carrier protein] + CO2 + Acyl-carrier protein (R02768, EC 2.3.1.179). Catalysed by 3-oxoacyl-[acyl-carrier-protein] synthase II: ANA_C12422, fabF.
- 3-Oxoacyl-[acyl-carrier protein] <=> (3R)-3-Hydroxyacyl-[acyl-carrier protein]. (3R)-3-Hydroxyacyl-[acyl-carrier protein] + NADP+ <=> 3-Oxoacyl-[acyl-carrier protein] + NADPH + H+ (R02767, EC 1.1.1.100). Catalysed by 3-oxoacyl-[acyl-carrier protein] reductase: ANA_C10145, fabG.
- (3R)-3-Hydroxyacyl-[acyl-carrier protein] <=> trans-2,3-Dehydroacyl-[acyl-carrier protein]. (3R)-3-Hydroxyacyl-[acyl-carrier protein] <=> trans-2,3-Dehydroacyl-[acyl-carrier protein] + H2O (R10208, EC 4.2.1.59). Catalysed by 3-hydroxyacyl-[acyl-carrier-protein] dehydratase: fabZ.
- trans-2,3-Dehydroacyl-[acyl-carrier protein] <=> Acyl-[acyl-carrier protein]. Acyl-[acyl-carrier protein] + NAD+ <=> trans-2,3-Dehydroacyl-[acyl-carrier protein] + NADH + H+ (R01403, EC 1.3.1.9). Catalysed by enoyl-[acyl-carrier protein] reductase I: ANA_C12172.
- trans-2,3-Dehydroacyl-[acyl-carrier protein] <=> Acyl-[acyl-carrier protein]. Acyl-[acyl-carrier protein] + NADP+ <=> trans-2,3-Dehydroacyl-[acyl-carrier protein] + NADPH + H+ (R01404, EC 1.3.1.10). Catalysed by enoyl-[acyl-carrier protein] reductase I: ANA_C12172.
- Hexadecanoyl-[acp] + Malonyl-[acyl-carrier protein] => 3-Oxostearoyl-[acp]. Hexadecanoyl-[acp] + Malonyl-[acyl-carrier protein] <=> 3-Oxostearoyl-[acp] + Acyl-carrier protein + CO2 (R07762, EC 2.3.1.179). Catalysed by 3-oxoacyl-[acyl-carrier-protein] synthase II: ANA_C12422, fabF.
- 3-Oxostearoyl-[acp] <=> (3R)-3-Hydroxyoctadecanoyl-[acyl-carrier protein]. 3-Oxostearoyl-[acp] + NADPH + H+ <=> (3R)-3-Hydroxyoctadecanoyl-[acyl-carrier protein] + NADP+ (R07763, EC 1.1.1.100). Catalysed by 3-oxoacyl-[acyl-carrier protein] reductase: ANA_C10145, fabG.
- (3R)-3-Hydroxyoctadecanoyl-[acyl-carrier protein] <=> (2E)-Octadecenoyl-[acp]. (3R)-3-Hydroxyoctadecanoyl-[acyl-carrier protein] <=> (2E)-Octadecenoyl-[acp] + H2O (R07764, EC 2.3.1.-, 4.2.1.-). Catalysed by 3-hydroxyacyl-[acyl-carrier-protein] dehydratase: fabZ.
- (2E)-Octadecenoyl-[acp] <=> Octadecanoyl-[acyl-carrier protein]. (2E)-Octadecenoyl-[acp] + NADH + H+ <=> Octadecanoyl-[acyl-carrier protein] + NAD+ (R07765, EC 1.3.1.9). Catalysed by enoyl-[acyl-carrier protein] reductase I: ANA_C12172.
- Long-chain fatty acid => Long-chain acyl-CoA. ATP + Long-chain fatty acid + CoA <=> AMP + Diphosphate + Long-chain acyl-CoA (R00390, EC 6.2.1.3). Catalysed by long-chain-fatty-acid---CoA ligase: ANA_C13054, ANA_C20358.

Name of this pathway: Fatty acid biosynthesis - Anabaena sp. 90
KEGG pathway anb00061
Class: Metabolism > Lipid metabolism

Modules complete in this genome:
- beta-Oxidation, acyl-CoA synthesis (M00086)
- Fatty acid biosynthesis, elongation (M00083)
